phenylacetate degradation I (aerobic) in an organism or community that the file does not name
Subsystem of GCA_023347275.1 (dienerlab/2026_strain_course), a genome-scale metabolic model of an organism or community that the file does not name. It holds 33 reactions and 2 genes.

- CoA + 3-Oxoadipyl-CoA => Acetyl-CoA + Succinyl-CoA in the cytosol. Succinyl-CoA:acetyl-CoA C-acyltransferase (EC 2.3.1.16, 2.3.1.9), encoded by CP094468_1_797.
- NAD + (S)-3-Hydroxybutyryl-CoA <=> H+ + NADH + Acetoacetyl-CoA in the cytosol. (S)-3-Hydroxybutanoyl-CoA:NAD+ oxidoreductase (EC 1.1.1.35), encoded by CP094468_1_799.
- 3-Hydroxypropanoyl-CoA <=> H2O + Acrylyl-CoA in the cytosol. 3-Hydroxypropionyl-CoA hydro-lyase (EC 4.2.1.116), no gene assigned.
- (S)-3-Hydroxydodecanoyl-CoA <=> H2O + (2E)-Dodecenoyl-CoA in the cytosol. (S)-3-Hydroxydodecanoyl-CoA hydro-lyase (EC 4.2.1.74), no gene assigned.
- 2-methyl-3-hydroxy-butyryl-CoA <=> H2O + Tiglyl-CoA in the cytosol. (2S,3S)-3-Hydroxy-2-methylbutanoyl-CoA hydro-liase (EC 4.2.1.150), no gene assigned.
- H2O + Methacrylyl-CoA <=> (S)-3-Hydroxyisobutyryl-CoA in the cytosol. (S)-3-Hydroxyisobutyryl-CoA hydro-lyase (EC 4.2.1.150), no gene assigned.
- NAD + (S)-3-Hydroxyhexadecanoyl-CoA <=> H+ + NADH + 3-Oxopalmitoyl-CoA in the cytosol. (S)-3-Hydroxyhexadecanoyl-CoA:NAD+ oxidoreductase (EC 1.1.1.35), encoded by CP094468_1_799.
- (S)-3-Hydroxyhexadecanoyl-CoA <=> H2O + (2E)-Hexadecenoyl-CoA in the cytosol. (S)-3-Hydroxyhexadecanoyl-CoA hydro-lyase (EC 4.2.1.74), no gene assigned.
- NAD + (S)-3-Hydroxydodecanoyl-CoA <=> H+ + NADH + 3-Oxododecanoyl-CoA in the cytosol. (S)-3-Hydroxydodecanoyl-CoA:NAD+ oxidoreductase (EC 1.1.1.35), encoded by CP094468_1_799.
- NAD + (S)-Hydroxydecanoyl-CoA <=> H+ + NADH + 3-Oxodecanoyl-CoA in the cytosol. (S)-Hydroxydecanoyl-CoA:NAD+ oxidoreductase (EC 1.1.1.35), encoded by CP094468_1_799.
- (S)-Hydroxydecanoyl-CoA <=> H2O + (2E)-Decenoyl-CoA in the cytosol. (S)-Hydroxydecanoyl-CoA hydro-lyase (EC 4.2.1.74), no gene assigned.
- NAD + (S)-Hydroxyoctanoyl-CoA <=> H+ + NADH + 3-Oxooctanoyl-CoA in the cytosol. (S)-Hydroxyoctanoyl-CoA:NAD+ oxidoreductase (EC 1.1.1.35), encoded by CP094468_1_799.
- (S)-Hydroxyoctanoyl-CoA <=> H2O + (2E)-Octenoyl-CoA in the cytosol. (S)-Hydroxyoctanoyl-CoA hydro-lyase (EC 4.2.1.74), no gene assigned.
- NAD + (S)-Hydroxyhexanoyl-CoA <=> H+ + NADH + 3-Oxohexanoyl-CoA in the cytosol. (S)-Hydroxyhexanoyl-CoA:NAD+ oxidoreductase (EC 1.1.1.35), encoded by CP094468_1_799.
- (S)-Hydroxyhexanoyl-CoA <=> H2O + (2E)-Hexenoyl-CoA in the cytosol. (S)-Hydroxyhexanoyl-CoA hydro-lyase (EC 4.2.1.74), no gene assigned.
- NAD + 3alpha,7alpha,24-Trihydroxy-5beta-cholestanoyl-CoA <=> H+ + NADH + 3alpha,7alpha-Dihydroxy-5beta-24-oxocholestanoyl-CoA in the cytosol. 3alpha,7alpha,24-trihydroxy-5beta-cholestanoyl-CoA:NAD+ oxidoreductase (EC 1.1.1.35), encoded by CP094468_1_799.
- NAD + 3alpha,7alpha,12alpha,24-Tetrahydroxy-5beta-cholestanoyl-CoA <=> H+ + NADH + 3alpha,7alpha,12alpha-Trihydroxy-5beta-24-oxocholestanoyl-CoA in the cytosol. 3alpha,7alpha,12alpha,24-tetrahydroxy-5beta-cholestanoyl-CoA:NAD+ oxidoreductase (EC 1.1.1.35), encoded by CP094468_1_799.
- NAD + (24R,25R)-3alpha,7alpha,12alpha,24-Tetrahydroxy-5beta-cholestan-26- oyl-CoA <=> H+ + NADH + 3alpha,7alpha,12alpha-Trihydroxy-5beta-24-oxocholestanoyl-CoA in the cytosol. 3alpha,7alpha,12alpha,24-tetrahydroxy-5beta-cholestanoyl-CoA:NAD+ oxidoreductase (EC 1.1.1.35), encoded by CP094468_1_799.
- NAD + (Hydroxymethylphenyl)succinyl-CoA <=> H+ + NADH + Benzoylsuccinyl-CoA in the cytosol. (3S)-3-Hydroxyacyl-CoA:NAD+ oxidoreductase (EC 1.1.1.35), encoded by CP094468_1_799.
- H+ + NADH + 3-Oxoadipyl-CoA => NAD + (3S)-3-Hydroxyadipyl-CoA in the cytosol. (S)-3-hydroxyacyl-CoA:NAD+ oxidoreductase (EC 1.1.1.35), encoded by CP094468_1_799.
- NAD + (S)-3-Hydroxyacyl-CoA <=> H+ + NADH + 3-Oxoacyl-CoA in the cytosol. (3S)-3-Hydroxyacyl-CoA:NAD+ oxidoreductase (EC 1.1.1.35), encoded by CP094468_1_799.
- (S)-3-Hydroxyacyl-CoA <=> H2O + trans-2-Enoyl-CoA in the cytosol. (3S)-3-Hydroxyacyl-CoA hydro-lyase (EC 4.2.1.74), no gene assigned.
- H+ + NADH + 3-Oxotetradecanoyl-CoA => NAD + (S)-3-Hydroxytetradecanoyl-CoA in the cytosol. (S)-3-Hydroxytetradecanoyl-CoA:NAD+ oxidoreductase (EC 1.1.1.35), encoded by CP094468_1_799.
- (S)-3-Hydroxytetradecanoyl-CoA <=> H2O + (2E)-Tetradecenoyl-CoA in the cytosol. (S)-3-Hydroxytetradecanoyl-CoA hydro-lyase (EC 4.2.1.74), no gene assigned.
- 3-Hydroxy-OPC8-CoA <=> H2O + trans-2-Enoyl-OPC8-CoA in the cytosol. rxn07679 (EC 4.2.1.74), no gene assigned.
- NAD + 3-Hydroxy-OPC8-CoA <=> H+ + NADH + 3-Oxo-OPC8-CoA in the cytosol. rxn07680 (EC 1.1.1.35), encoded by CP094468_1_799.
- 3-Hydroxy-OPC6-CoA <=> H2O + trans-2-Enoyl-OPC6-CoA in the cytosol. rxn07683 (EC 4.2.1.74), no gene assigned.
- NAD + 3-Hydroxy-OPC6-CoA <=> H+ + NADH + 3-Oxo-OPC6-CoA in the cytosol. rxn07684 (EC 1.1.1.35), encoded by CP094468_1_799.
- 3-Hydroxy-OPC4-CoA <=> H2O + trans-2-Enoyl-OPC4-CoA in the cytosol. rxn07687 (EC 4.2.1.74), no gene assigned.
- NAD + 3-Hydroxy-OPC4-CoA <=> H+ + NADH + 3-Oxo-OPC4-CoA in the cytosol. rxn07688 (EC 1.1.1.35), encoded by CP094468_1_799.
- NAD + 3-Hydroxy-5-methylhex-4-enoyl-CoA <=> H+ + NADH + 5-Methyl-3-oxo-4-hexenoyl-CoA in the cytosol. 3-hydroxy-5-methylhex-4-enoyl-CoA:NAD+ oxidoreductase (EC 1.1.1.35), encoded by CP094468_1_799.
- NAD + (S)-3-Hydroxyoctadecanoyl-CoA => H+ + NADH + 3-Oxostearoyl-CoA in the cytosol. 3-hydroxyacyl-CoA dehydrogenase (3-oxooctadecanoyl-CoA) (EC 1.1.1.35), encoded by CP094468_1_799.
- NAD + (2R)-3-hydroxy-2-methylpropanoate <=> H+ + NADH + (2S)-2-methyl-3-oxopropanoate in the cytosol. 3-Hydroxy-2-methylpropanoate:NAD+ oxidoreductase (EC 1.1.1.35), encoded by CP094468_1_799.